A KEGG organism pathway
Organism: Sphingobium fuliginis ATCC 27551 (Prokaryotes > Bacteria > Alphaproteobacteria > Sphingobium)
Derived from the reference map by orthology, which does not show that the pathway is active here.
Only part of this genome's gene assignments is listed here.

## Reactions
- L-Asparagine => L-Aspartate. L-Asparagine + H2O <=> L-Aspartate + Ammonia (R00485, EC 3.5.1.1). Catalysed by L-asparaginase / beta-aspartyl-peptidase: FIL70_21610.
- 3-Cyano-L-alanine => gamma-Glutamyl-beta-cyanoalanine. 3-Cyano-L-alanine + L-Glutamate <=> gamma-Glutamyl-beta-cyanoalanine + H2O (R03970, EC 2.3.2.2). Catalysed by gamma-glutamyltranspeptidase / glutathione hydrolase: FIL70_23655.
- 3-Aminopropiononitrile => gamma-Glutamyl-beta-aminopropiononitrile. 3-Aminopropiononitrile + L-Glutamate <=> gamma-Glutamyl-beta-aminopropiononitrile + H2O (R03971, EC 2.3.2.2). Catalysed by gamma-glutamyltranspeptidase / glutathione hydrolase: FIL70_23655.
- Dhurrin => (S)-4-Hydroxymandelonitrile. Dhurrin + H2O <=> (S)-4-Hydroxymandelonitrile + beta-D-Glucose (R10035, EC 3.2.1.21). Catalysed by beta-glucosidase: FIL70_23190.
- Prunasin => Mandelonitrile. Prunasin + H2O <=> Mandelonitrile + D-Glucose (R02558, EC 3.2.1.21). Catalysed by beta-glucosidase: FIL70_23190.
- Amygdalin => Prunasin. Prunasin + D-Glucose <=> Amygdalin + H2O (R02985, EC 3.2.1.21). Catalysed by beta-glucosidase: FIL70_23190.
- Lotaustralin => (2R)-2-Hydroxy-2-methylbutanenitrile. Lotaustralin + H2O <=> (2R)-2-Hydroxy-2-methylbutanenitrile + beta-D-Glucose (R10039, EC 3.2.1.21). Catalysed by beta-glucosidase: FIL70_23190.
- Linamarin => Acetone cyanohydrin. Linamarin + H2O <=> Acetone cyanohydrin + beta-D-Glucose (R10040, EC 3.2.1.21). Catalysed by beta-glucosidase: FIL70_23190.

The pathway described above: Cyanoamino acid metabolism - Sphingobium fuliginis ATCC 27551
KEGG pathway sufl00460
Class: Metabolism > Metabolism of other amino acids
